CFT073 (PaulineGHG/aucomana): salmochelin degradation
Organism: an organism or community that the file does not name
6 reactions and 1 gene.

1. Ferric enterochelin esterase
   iron(III)-[diglucosyl-enterobactin] complex + H2O -> iron(III)-[salmochelin S2] complex + H+  (cytosol)
   Genes: c1252

2. Ferric enterochelin esterase
   iron(III)-[salmochelin S2] complex + H2O + H+ -> iron(III)-[salmochelin S1] complex + salmochelin SX  (cytosol)
   Genes: c1252

3. Ferric enterochelin esterase
   iron(III)-[salmochelin S2] complex + H2O + H+ -> iron(III)-[diglucosyl-(2,3-dihydroxybenzoylserine)2] complex + N-(2,3-dihydroxybenzoyl)-L-serine  (cytosol)
   Genes: c1252

4. Ferric enterochelin esterase
   iron(III)-[diglucosyl-(2,3-dihydroxybenzoylserine)2] complex + H2O + H+ -> iron(III)-[salmochelin SX] complex + salmochelin SX  (cytosol)
   Genes: c1252

5. Ferric enterochelin esterase
   iron(III)-[monoglucosyl-enterobactin] complex + H2O -> iron(III)-[monoglucosyl-(2,3-dihydroxybenzoylserine)3] complex + H+  (cytosol)
   Genes: c1252

6. Ferric enterochelin esterase
   iron(III)-[monoglucosyl-(2,3-dihydroxybenzoylserine)3] complex + H2O + H+ -> iron(III)-[salmochelin S1] complex + N-(2,3-dihydroxybenzoyl)-L-serine  (cytosol)
   Genes: c1252